Pentose phosphate pathway in Escherichia coli KTE184
Subsystem of AGORA2 Escherichia coli KTE184, a genome-scale metabolic model of Escherichia coli KTE184, version 2.01. It holds 31 reactions and 41 genes.

1. 5-dehydro-D-gluconate reductase (5DGLCNR), EC 1.1.1.69
   5-Dehydro-D-gluconate + proton + Nicotinamide adenine dinucleotide phosphate - reduced ⇌ D-gluconate + Nicotinamide adenine dinucleotide phosphate  (cytosol)

2. Gluconate dehydratase (GLCND), EC 4.2.1.39
   D-gluconate → 2-Dehydro-3-deoxy-D-gluconate + Water  (cytosol)
   Genes: WP_001273741.1

3. gluconokinase (GNK), EC 2.7.1.12
   ATP + D-gluconate → 6-Phospho-D-gluconate + ADP + proton  (cytosol)
   Genes: (A13E_RS21660 or WP_000108330.1) or (WP_000108330.1 or A13E_RS21660)

4. 6-phosphogluconate dehydratase (EDD), EC 4.2.1.12
   6-Phospho-D-gluconate → 2-Dehydro-3-deoxy-D-gluconate 6-phosphate + Water  (cytosol)
   Genes: 1181730.3.3236_2.peg

5. 2-dehydro-3-deoxy-phosphogluconate aldolase (EDA), EC 4.1.2.14
   2-Dehydro-3-deoxy-D-gluconate 6-phosphate → Glyceraldehyde 3-phosphate + Pyruvate  (cytosol)

6. 2-Deoxy-D-ribose-5-phosphate acetaldehyde-lyase (DRPAr), EC 4.1.2.4
   2-deoxy-D-ribose 5-phosphate(2-) ⇌ Acetaldehyde + Glyceraldehyde 3-phosphate  (cytosol)
   Genes: A13E_RS16935

7. Transaldolase (TALA), EC 2.2.1.2
   Glyceraldehyde 3-phosphate + Sedoheptulose 7-phosphate ⇌ D-Erythrose 4-phosphate + D-Fructose 6-phosphate  (cytosol)
   Genes: 1181730.3.1332_41.peg or 1181730.3.2226_41.peg or 1181730.3.3959_41.peg

8. Sedoheptulose 1,7-bisphosphate D-glyceraldehyde-3-phosphate-lyase (FBA3), EC 4.1.2.13
   Sedoheptulose 1,7-bisphosphate ⇌ Dihydroxyacetone phosphate + D-Erythrose 4-phosphate  (cytosol)
   Genes: (A13E_RS26780 or A13E_RS02085) or A13E_RS06120

9. Transketolase (TKT2), EC 2.2.1.1
   D-Erythrose 4-phosphate + D-xylulose 5-phosphate(2-) ⇌ D-Fructose 6-phosphate + Glyceraldehyde 3-phosphate  (cytosol)
   Genes: 1181730.3.3960_42.peg or 1181730.3.4450_42.peg or 1181730.3.4552_43.peg or 1181730.3.4553_44.peg

10. D-xylulose-5-phosphate:thiamin diphosphate glycolaldehydetransferase (TDPGAT)
   proton + Thiamine diphosphate + D-xylulose 5-phosphate(2-) ⇌ alpha,beta-Dihydroxyethyl-ThDP + Glyceraldehyde 3-phosphate  (cytosol)
   Genes: WP_000006808.1

11. Transketolase (TKT1), EC 2.2.1.1
   alpha-D-Ribose 5-phosphate + D-xylulose 5-phosphate(2-) ⇌ Glyceraldehyde 3-phosphate + Sedoheptulose 7-phosphate  (cytosol)
   Genes: 1181730.3.3960_42.peg or 1181730.3.4450_42.peg or 1181730.3.4552_43.peg or 1181730.3.4553_44.peg

12. ATPSedoheptulose 7-phosphate 1-phosphotransferase (PFK_3), EC 2.7.1.11
   ATP + Sedoheptulose 7-phosphate → ADP + proton + Sedoheptulose 1,7-bisphosphate  (cytosol)
   Genes: A13E_RS19225

13. Phosphogluconate Dehydrogenase (GND), EC 1.1.1.351, 1.1.1.44
   6-Phospho-D-gluconate + Nicotinamide adenine dinucleotide phosphate → Carbon dioxide + Nicotinamide adenine dinucleotide phosphate - reduced + D-ribulose 5-phosphate(2-)  (cytosol)
   Genes: 1181730.3.3492_18.peg

14. Ribulose 5-Phosphate 3-Epimerase (RPE), EC 5.1.3.1
   D-ribulose 5-phosphate(2-) ⇌ D-xylulose 5-phosphate(2-)  (cytosol)
   Genes: WP_000816280.1 or A13E_RS21920

15. Ribose-5-Phosphate Isomerase (RPI), EC 5.3.1.6
   alpha-D-Ribose 5-phosphate ⇌ D-ribulose 5-phosphate(2-)  (cytosol)
   Genes: 1181730.3.1005_40.peg

16. Deoxyribokinase (DRBK), EC 2.7.1.15
   ATP + 2-deoxy-D-ribose → 2-deoxy-D-ribose 5-phosphate(2-) + ADP + proton  (cytosol)
   Genes: A13E_RS20010 or WP_001300603.1 or WP_000160872.1

17. 2-Deoxy-D-Ribose 1-Phosphate 1, 5-Phosphomutase Ec:5.4.2.7 (r0570)
   2-Deoxy-D-ribose 1-phosphate ⇌ 2-deoxy-D-ribose 5-phosphate(2-)  (cytosol)
   Genes: (WP_000090579.1 or WP_000816471.1 or A13E_RS16925) or A13E_RS18065

18. beta-D-Glucose-6-phosphateNADP+ 1-oxoreductase (G6PBDH), EC 1.1.1.49
   beta-D-glucose 6-phosphate + Nicotinamide adenine dinucleotide phosphate ⇌ 6-phospho-D-glucono-1,5-lactone + proton + Nicotinamide adenine dinucleotide phosphate - reduced  (cytosol)
   Genes: 1181730.3.3237_46.peg

19. 6-Phosphogluconolactonase (PGL), EC 3.1.1.31
   6-phospho-D-glucono-1,5-lactone + Water → 6-Phospho-D-gluconate + proton  (cytosol)
   Genes: 1181730.3.2140_32.peg

20. glucose 6-phosphate dehydrogenase (G6PDH2)
   D-Glucose 6-phosphate + Nicotinamide adenine dinucleotide phosphate → 6-phospho-D-glucono-1,5-lactone + proton + Nicotinamide adenine dinucleotide phosphate - reduced  (cytosol)
   Genes: 1181730.3.3237_46.peg

21. Glucose dehydrogenase (ubiquinone-8 as acceptor), periplasmatic (GLCDepp)
   D-glucose [periplasm] + Water [periplasm] + Ubiquinone-8 [cytosol] → D-gluconate [periplasm] + proton [periplasm] + Ubiquinol-8 [cytosol]

22. beta-D-Glucose:quinone 1-oxoreductase (menaquinone) (GNOXmq)
   beta D-glucose + Menaquinone 8 ⇌ Gluconolactone + Menaquinol 8  (cytosol)
   Genes: 1181730.3.1444_17.peg

23. beta-D-Glucose:quinone 1-oxoreductase (ubiquinone), irreversible (GNOXuqi)
   beta D-glucose + Ubiquinone-8 → Gluconolactone + Ubiquinol-8  (cytosol)
   Genes: 1181730.3.1444_17.peg

24. ATP:Sedoheptulose 1-Phosphotransferase (HMR_9800), EC 2.7.1.3
   Sedoheptulose + ATP ⇌ Sedoheptulose 1-phosphate + ADP + proton  (cytosol)
   Genes: A13E_RS18910

25. L-idonate 5-dehydrogenase (IDOND), EC 1.1.1.264
   5-Dehydro-D-gluconate + proton + Nicotinamide adenine dinucleotide - reduced ⇌ L-Idonate + Nicotinamide adenine dinucleotide  (cytosol)

26. Phosphopentomutase (PPM), EC 5.4.2.-, 5.4.2.2, 5.4.2.7
   alpha-D-Ribose 1-phosphate ⇌ alpha-D-Ribose 5-phosphate  (cytosol)
   Genes: (WP_000090579.1 or A13E_RS16925 or WP_000816471.1) or (A13E_RS10125 or WP_000775799.1) or A13E_RS18065

27. Phosphoribosylpyrophosphate Synthetase (PRPPS), EC 2.7.6.1
   ATP + alpha-D-Ribose 5-phosphate ⇌ AMP + proton + 5-Phospho-alpha-D-ribose 1-diphosphate  (cytosol)
   Genes: WP_001298109.1 or A13E_RS10660

28. Ribokinase (RBK), EC 2.7.1.15
   ATP + D-ribose → ADP + proton + alpha-D-Ribose 5-phosphate  (cytosol)
   Genes: A13E_RS20010 or WP_001300603.1 or WP_000160872.1

29. D-Ribulokinase (RBK_D), EC 2.7.1.47
   ATP + D-ribulose → ADP + proton + D-ribulose 5-phosphate(2-)  (cytosol)
   Genes: (A13E_RS16540 or WP_000951778.1) or (WP_001195605.1 or A13E_RS06085)

30. L-ribulokinase (L-ribulose) (RBK_L1), EC 2.7.1.16
   ATP + L-Ribulose → ADP + proton + L-Ribulose 5-phosphate  (cytosol)
   Genes: A13E_RS16540 or WP_000951778.1

31. Xylulokinase (XYLK), EC 2.7.1.17
   ATP + D-xylulose → ADP + proton + D-xylulose 5-phosphate(2-)  (cytosol)
   Genes: A13E_RS21015